P1_C6 (Mvgnu/glyclact): genome-scale metabolic model of an organism or community that the file does not name
File P1_C6.xml in the GitHub repository Mvgnu/glyclact.

The model has 2536 reactions, 1612 metabolites and 1255 genes. Metabolites by compartment: cytosol 976, extracellular space 333, periplasm 303.
The model file names no subsystems; reactions are grouped by the subsystem or pathway that their identifiers have in BiGG, VMH, KEGG or MetaCyc, so a group may be only a fragment of its pathway.

Subsystems (reactions, genes):
- Reactions with no subsystem: 351, 16
- Transport, Inner Membrane: 230, 108
- Transport: 188, 211
- Transport, Outer Membrane Porin: 121, 3
- Nucleotide Salvage Pathway: 116, 95
- Alternate Carbon Metabolism: 112, 89
- Cofactor and Prosthetic Group Biosynthesis: 110, 132
- Glycerophospholipid metabolism: 101, 13
- Inorganic Ion Transport and Metabolism: 67, 31
- Transport, Outer Membrane: 57, 1
- Transport, extracellular: 48, 63
- Amino Acid Metabolism: 43, 16
- Cell Envelope Biosynthesis: 41, 35
- Nucleotide Metabolism: 37, 13
- Membrane Lipid Metabolism: 35, 16
- Murein Recycling: 31, 17
- Arginine and proline metabolism: 31, 50
- Amino acids and related molecules: 28, 29
- Transport, ABC system: 26, 11
- Glycolysis / Gluconeogenesis: 25, 39
- Methionine Metabolism: 24, 24
- Valine, leucine, and isoleucine metabolism: 22, 26
- Oxidative Phosphorylation: 22, 30
- Purine and Pyrimidine Biosynthesis: 20, 26
- Tyrosine, Tryptophan, and Phenylalanine Metabolism: 20, 24
- Pyruvate metabolism: 19, 16
- Cofactor and Prosthetic Group Metabolism: 18, 23
- Carbohydrates and related molecules: 17, 19
- Murein Biosynthesis: 16, 13
- Threonine and Lysine Metabolism: 16, 24
- Butanoate metabolism: 15, 10
- Nucleotides and nucleic acids: 14, 10
- Exchange and demand reactions: 14, 0
- Citric Acid Cycle: 13, 17
- Cysteine Metabolism: 13, 21
- Glycine and Serine Metabolism: 13, 17
- Folate Metabolism: 13, 16
- Alternate Carbon and Nitrogen source, Dipeptide Metabolism: 13, 1
- Histidine metabolism: 13, 15
- Pentose phosphate pathway: 13, 14
- PHAs Metabolism: 13, 1
- Lipids: 12, 18
- Nitrogen metabolism: 12, 6
- Lysine metabolism: 11, 3
- Purine metabolism: 11, 10
- ATP-driven transport: 11, 16
- Iron uptake and metabolism: 10, 6
- Alternate Carbon and Nitrogen source, Amines and Polyamines Metabolism: 10, 4
- Xenobiotic tolerance: 10, 2
- Alanine and Aspartate Metabolism: 9, 16
- Aromatic Compound degradation: 9, 2
- Phosphate and sulfur: 8, 2
- Anaplerotic Reactions: 8, 11
- 4 hydroxyphenylacetate catabolism: 7, 1
- Carbohydrate Metabolism: 7, 7
- Pyrimidine metabolism: 7, 6
- Lipid Metabolism: 7, 4
- Tyrosine metabolism: 6, 4
- Lysine degradation: 6, 2
- Secondary transporters: 6, 3
- Propanoate metabolism: 6, 3
- Coenzymes and prosthetic groups: 6, 6
- Valine, leucine and isoleucine degradation: 6, 11
- Aromatic Compounds Degradation, B Ketoadipate pathway: 5, 1
- Fructose and mannose metabolism: 5, 4
- Fatty Acid Degradation: 5, 9
- Methylglyoxal Metabolism: 5, 13
- Membrane bioenergetics: 5, 17
- PEP-dependent transporter: 5, 2
- Energy Production and Conversion: 5, 8
- Central Metabolism: 4, 2
- D-Arginine and D-ornithine metabolism: 4, 1
- Lysine biosynthesis: 4, 3
- Nucleotides: 4, 1
- Transport of unknown mechanism: 4, 0
- Phenylalanine, tyrosine and tryptophan biosynthesis: 4, 3
- Folate biosynthesis: 4, 2
- Glyoxylate Metabolism: 4, 3
- NAD Metabolism: 4, 5
- Fatty Acid Metabolism: 4, 0
- Transport, solvent extrusion: 4, 3
- Fatty acid synthesis: 4, 11
- Mannan Metabolism: 4, 1
- Glutamate metabolism: 4, 7
- Glyoxylate and dicarboxylate metabolism: 4, 7
- Amino acid metabolism: Valine, Leucine and Isoleucine biosynthesis: 3, 2
- Riboflavin metabolism: 3, 4
- Phosphonate and phosphinate metabolism: 3, 1
- Glycine, serine and threonine metabolism: 3, 3
- Glycerolipid metabolism: 3, 7
- Sulfur metabolism: 3, 1
- Cell Envelope Biosynthesis, Cellulose Metabolism: 3, 0
- Cell Wall/Membrane/Envelope Metabolism: 3, 2
- One carbon pool by folate: 3, 1
- Alternate Carbon, Ascorbate and Aldarate Metabolism: 3, 0
- Fatty acid activation: 3, 4
- Starch and sucrose metabolism: 3, 3
- Phenylalanine metabolism: 3, 2
- Glycolysis: 2, 1
- Alanine, aspartate and glutamate metabolism: 2, 1
- Benzoate degradation: 2, 2
- Aromatic Acid Breakdown: 2, 3
- aminophosphonate metabolism: 2, 2
- Purine metabolism (De novo): 2, 2
- Vitamin B12 and protoheme metabolism: 2, 1
- Other Amino Acid Metabolism: 2, 2
- ROS Detoxification: 2, 7
- Sulfite metabolism: 2, 2
- Inositol Metabolism: 2, 3
- TCA cycle: 2, 2
- Galactose metabolism: 2, 1
- Glutathione metabolism: 2, 2
- Respiratory chain: 2, 4
- Channel-type facilitator: 2, 4
- Biomass and maintenance functions: 2, 2
- Phosphonate and phosphate metabolism: 2, 2
- Thiamine metabolism: 2, 2
- Alternate Carbon: 1, 1
- Ubiquinone and other terpenoid-quinone biosynthesis: 1, 1
- Alternate Carbon and Nitrogen source, Hydroxy proline metabolism: 1, 0
- Alternate Carbon, Butanediol Metabolism: 1, 8
- IMP Biosynthesis: 1, 1
- Stickland Reaction: 1, 1
- Redox Metabolism: 1, 2
- Tryptophan metabolism: 1, 1
- Pentose and glucuronate interconversions: 1, 1
- ARG transport: 1, 2
- arsenate detoxification II: 1, 1
- Alternate Carbon and Nitrogen source, Ectoine Metabolism: 1, 1
- Alternate Carbon and Nitrogen source, D Amino acids Metabolism: 1, 0
- Energy Metabolism: 1, 3
- Methane metabolism: 1, 2
- Photosynthesis: 1, 1
- Putative Transporters: 1, 1
- Amino acid metabolism: Alanine, Aspartate and Glutamate metabolism: 1, 1
- Nitrite metabolism: 1, 1
- Cholesterol metabolism: 1, 0
- Terpenoid backbone biosynthesis: 1, 1
- Aromatic Compounds Degradation, Toluene Pathway: 1, 0
- Fatty acid elongation: 1, 8
- L-alpha-aminoadipic acid (L-AAA) biosynthesis: 1, 0
- Membrane Metabolism: 1, 2
- Cysteine and methionine metabolism: 1, 1
- 1 2 Propanediol Catabolism: 1, 1
- Nicotinate and nicotinamide metabolism: 1, 1
- beta-Alanine metabolism: 1, 1
- Other: 1, 0
- Photorespiration/Glyoxylate Degredation: 1, 2
- Gluconeogenesis: 1, 1
- Aromatic Compounds Degradation, Homogentisate pathway: 1, 2
- Vitamins and Cofactor Biosynthesis: 1, 1
- Amino acid metabolism: Proline and Arginine metabolism: 1, 1
- Translation: 1, 0
- Oxidoreduction of electron transfer metabolites: 1, 1
- Aminosugar metabolism: 1, 1
- Peptidoglycan Metabolism: 1, 0
- UREA CYCLE: 1, 7

Biomass reaction Biomass reaction: 0.000223 10-Formyltetrahydrofolate + 0.513689 L-Alanine + 0.000223 S-Adenosyl-L-methionine + 0.295792 L-Arginine + 0.241055 L-Asparagine + 0.241055 L-Aspartate + 54.1248 ATP + 0.005205 Calcium + 0.005205 Chloride + 0.000576 Coenzyme A + 0.0001 Co2+ + 0.133508 CTP + 0.000709 Copper + 0.09158 L-Cysteine + 0.026166 DATP + 0.027017 DCTP + 0.027017 DGTP + 0.026166 DTTP + 0.000223 Flavin adenine dinucleotide oxidized + 0.006715 Fe2+ + 0.007808 Iron (Fe3+) + 0.26316 L-Glutamine + 0.26316 L-Glutamate + 0.612638 Glycine + 0.215096 GTP + 48.6015 H2O + 0.094738 L-Histidine + 0.290529 L-Isoleucine + 0.195193 Potassium + 0.450531 L-Leucine + 0.343161 L-Lysine + 0.153686 L-Methionine + 0.008675 Magnesium + 0.000223 5,10-Methylenetetrahydrofolate + 0.000691 Manganese + 0.0001 Menaquinol 8 + 0.001831 Nicotinamide adenine dinucleotide + 0.000447 Nicotinamide adenine dinucleotide phosphate + 0.185265 L-Phenylalanine + 0.221055 L-Proline + 0.000223 Pyridoxal 5'-phosphate + 0.000223 Riboflavin C17H20N4O6 + 0.215792 L-Serine + 0.004338 Sulfate + 0.000223 5,6,7,8-Tetrahydrofolate + 0.000223 Thiamine diphosphate + 0.253687 L-Threonine + 0.056843 L-Tryptophan + 0.137896 L-Tyrosine + 0.1 Undecaprenyl-diphospho-N-acetylmuramoyl-(N-acetylglucosamine)-L-ala-D-glu-meso-2,6-diaminopimeloyl-D-ala-D-ala + 0.144104 UTP + 0.423162 L-Valine + 0.000341 Zinc => 53.95 ADP + 53.95 H+ + 53.9457 Phosphate + 0.773903 Diphosphate